KBase model GCF_001548075.1: Streptomycin biosynthesis
Organism: Rhodovulum sulfidophilum
6 reactions and 6 genes.
The model file names no subsystems; reactions are grouped by the subsystem or pathway that their identifiers have in BiGG, VMH, KEGG or MetaCyc, so a group may be only a fragment of its pathway.

- Glucose-1-phosphate + TTP ⇌ PPi + dTDPglucose in the cytosol. dTTP:alpha-D-glucose-1-phosphate thymidylyltransferase (EC 2.7.7.24), encoded by NHU_RS21580.
- dTDPglucose → H2O + dTDP-4-oxo-6-deoxy-D-glucose in the cytosol. dTDPglucose 4,6-hydro-lyase (EC 4.2.1.46), encoded by NHU_RS21570.
- dTDP-4-oxo-6-deoxy-D-glucose ⇌ dTDP-4-oxo-L-rhamnose in the cytosol. dTDP-4-dehydro-6-deoxy-D-glucose 3,5-epimerase (EC 5.1.3.13), encoded by NHU_RS21565.
- NADP + dTDP-rhamnose ⇌ NADPH + H+ + dTDP-4-oxo-L-rhamnose in the cytosol. dTDP-6-deoxy-L-mannose:NADP+ 4-oxidoreductase (EC 1.1.1.133), encoded by NHU_RS21575.
- H2O + Inositol 3-phosphate → Phosphate + L-Inositol in the cytosol. 1D-myo-Inositol 3-phosphate phosphohydrolase (EC 3.1.3.25), encoded by NHU_RS07520.
- ATP + D-Glucose ⇌ ADP + H+ + D-glucose-6-phosphate in the cytosol. ATP:D-glucose 6-phosphotransferase (EC 2.7.1.1, 2.7.1.2), encoded by NHU_RS08860.

Genes: NHU_RS21565, NHU_RS21570, NHU_RS21580, NHU_RS07520, NHU_RS08860, NHU_RS21575